AGORA2 Streptococcus pneumoniae GA47179: genome-scale metabolic model of Streptococcus pneumoniae GA47179 (version 2.01)
AGORA2 reconstructs the metabolism of human-associated microbes: drafts from KBase/ModelSEED refined with the DEMETER pipeline (Heinken et al. 2023, PMID 36658342).

The model has 1102 reactions, 947 metabolites and 631 genes. Metabolites by compartment: cytosol 804, extracellular space 143.

Subsystems (reactions, genes):
- Exchange/demand reaction: 156, 109
- Transport, extracellular: 142, 121
- Glycerophospholipid metabolism: 123, 15
- Fatty acid synthesis: 92, 3
- Nucleotide interconversion: 54, 25
- Cell wall biosynthesis: 51, 19
- Glycolysis/gluconeogenesis: 30, 28
- Folate metabolism: 23, 17
- Valine, leucine, and isoleucine metabolism: 22, 12
- Pyrimidine synthesis: 22, 15
- Ubiquinone and other terpenoid-quinone biosynthesis: 21, 0
- Methionine and cysteine metabolism: 20, 23
- Starch and sucrose metabolism: 20, 8
- Peptide metabolism: 18, 2
- Pentose phosphate pathway: 18, 17
- Pyruvate metabolism: 15, 17
- Arginine and proline metabolism: 14, 10
- Aminosugar metabolism: 13, 18
- Vitamin B12 metabolism: 11, 1
- Purine synthesis: 11, 9
- Vitamin B2 metabolism: 11, 9
- Glycine, serine, alanine, and threonine metabolism: 11, 9
- Phenylalanine metabolism: 11, 12
- NAD metabolism: 11, 9
- Galactose metabolism: 10, 13
- CoA synthesis: 9, 9
- Terpenoid backbone biosynthesis: 9, 1
- Thiamine metabolism: 9, 12
- Lysine metabolism: 8, 7
- Tryptophan metabolism: 8, 11
- Plant polysaccharide degradation: 8, 2
- Purine catabolism: 7, 6
- Alanine and aspartate metabolism: 7, 6
- Heme synthesis: 7, 2
- Pyrimidine catabolism: 7, 7
- Fructose and mannose metabolism: 7, 8
- Pentose and glucuronate interconversions: 6, 4
- Glutamate metabolism: 6, 5
- Glutathione metabolism: 5, 3
- Drug metabolism: 5, 3
- Squalene and cholesterol synthesis: 5, 5
- Vitamin B6 metabolism: 4, 5
- Nucleotide salvage pathway: 4, 4
- Reactions with no subsystem: 4, 5
- Urea cycle: 4, 2
- Tetrahydrobiopterin metabolism: 3, 2
- Cholesterol metabolism: 3, 2
- Hyaluronan metabolism: 3, 0
- Inositol phosphate metabolism: 3, 1
- Propanoate metabolism: 3, 4
- Glyoxylate and dicarboxylate metabolism: 3, 2
- Tyrosine metabolism: 3, 4
- Butanoate metabolism: 2, 5
- Fatty acid oxidation: 2, 3
- Citric acid cycle: 2, 0
- tRNA Charging: 2, 1
- ROS detoxification: 2, 2
- Benzoate degradation: 1, 1
- Ascorbate and aldarate metabolism: 1, 1
- Biotin metabolism: 1, 3
- Lipopolysaccharide biosynthesis: 1, 1
- Miscellaneous: 1, 1
- Biosynthesis of siderophore group nonribosomal peptides: 1, 1
- Oxidative phosphorylation: 1, 1
- Lipoate metabolism: 1, 1
- Others: 1, 2
- Sulfur metabolism: 1, 2
- Methane metabolism: 1, 0
- Unassigned: 1, 3